One subsystem of AGORA2 Propionibacterium acidifaciens DSM 21887, a genome-scale metabolic model of Propionibacterium acidifaciens DSM 21887, version 2.01: 14 reactions and 12 genes.
Reactions are grouped by the subsystem they have in other AGORA2 strains.

1. 2-Hydroxy-3-keto-5-methylthiopentenyl-1-phosphate isomerase, EC 5.3.2.5
   2-Hydroxy-3-keto-5-methylthiopentenyl-1-phosphate -> 2,3-diketo-5-methylthio-1-phosphopentane  (cytoplasm)
   Genes: K336_RS15525

2. homoserine O-trans-acetylase, EC 2.3.1.31
   Acetyl-CoA + L-homoserine <-> O-Acetyl-L-homoserine + CoA  (cytoplasm)
   Genes: K336_RS0100890

3. O-Acetyl-L-homoserine succinate-lyase (adding cysteine), EC 2.5.1.48
   O-Acetyl-L-homoserine + L-cysteine -> Acetate + L-cystathionine + H+  (cytoplasm)
   Genes: K336_RS0108625

4. cysteine synthase (Thiosulfate), EC 2.5.1.47
   O-Acetyl-L-serine + Reduced thioredoxin + thiosulfate(2-) <-> Acetate + L-cysteine + H+ + Sulfite + Oxidized thioredoxin  (cytoplasm)
   Genes: K336_RS0110405 or K336_RS0102090 or K336_RS14705

5. O-succinylhomoserine lyase reversible, EC 4.2.99.9
   L-cysteine + O-Succinyl-L-homoserine <-> L-cystathionine + H+ + Succinate  (cytoplasm)
   Genes: K336_RS0108625

6. O-succinylhomoserine lyase (elimination), reversible, EC 4.2.99.9
   H2O + O-Succinyl-L-homoserine <-> 2-Oxobutanoate + H+ + Ammonium + Succinate  (cytoplasm)
   Genes: K336_RS0108625

7. RE3009C
   Phosphoadenosine phosphosulfate + Reduced thioredoxin -> 2 H+ + adenosine 3,5-bismonophosphate(4-) + Sulfite + Oxidized thioredoxin  (cytoplasm)
   Genes: K336_RS0106090 and K336_RS0106090

8. S-ribosylhomocysteine cleavage enzyme, EC 4.4.1.21
   S-Ribosyl-L-homocysteine -> 4,5-dihydroxy-2,3-pentanedione + L-homocysteine  (cytoplasm)
   Genes: K336_RS0100925

9. homocysteine S-methyltransferase, EC 2.1.1.10
   S-Adenosyl-L-methionine + L-homocysteine -> S-Adenosyl-L-homocysteine + H+ + L-methionine  (cytoplasm)
   Genes: K336_RS0103895

10. Methionine Adenosyltransferase, EC 2.5.1.6
   ATP + H2O + L-methionine -> S-Adenosyl-L-methionine + phosphate + Diphosphate  (cytoplasm)
   Genes: K336_RS0101170

11. 5-MethyltetrahydrofolateL-homocysteine S-methyltransferase, EC 2.1.1.13
   5-Methyltetrahydrofolate + L-homocysteine <-> H+ + L-methionine + 5,6,7,8-Tetrahydrofolate  (cytoplasm)
   Genes: K336_RS0101120

12. Homocysteine Methyltransferase, EC 2.1.1.10
   L-homocysteine + S-Methyl-L-methionine -> H+ + 2 L-methionine  (cytoplasm)
   Genes: K336_RS0103895

13. Serine acetyltransferase (EC 2.3.1.30)
   Acetyl-CoA + L-serine -> O-Acetyl-L-serine + CoA  (cytoplasm)
   Genes: K336_RS0104135

14. cysteine synthase, EC 2.5.1.47
   O-Acetyl-L-serine + Hydrogen sulfide -> Acetate + L-cysteine + H+  (cytoplasm)
   Genes: K336_RS14705 or K336_RS0102090 or K336_RS0110405

Subsystem: Methionine and cysteine metabolism